Model Exported from COBRA Toolbox (hongzhonglu/yeast_GEM_multi_omics_analysis): Phenylalanine metabolism
Organism: Saccharomyces cerevisiae S288C
3 reactions and 5 genes.

1. aldehyde dehydrogenase (2-phenylethanol, NAD) (r_0169)
   H+ + NADH + phenylacetaldehyde → 2-phenylethanol + NAD  (cytoplasm)
   Genes: ADH5 [YBR145W] or SFA1 [YDL168W] or ADH1 [YOL086C]

2. aldehyde dehydrogenase (2-phenylethanol, NAD) (r_0170)
   H+ + NADH + phenylacetaldehyde → 2-phenylethanol + NAD  (cytoplasm)
   Genes: ADH4 [YGL256W] or ADH3 [YMR083W]

3. R06790 (r_4568)
   H+ + phenylacetic acid → 4-hydroxyphenyl acetate  (cytoplasm)
   Note: metabolites observed in metabolomics data (PR #156) | MetaNetX ID curated (PR #220)

Genes: ADH5, SFA1, ADH1, ADH4, ADH3